Tyrosine, Tryptophan, and Phenylalanine Metabolism in an organism or community that the file does not name
Subsystem of JX_bin_23_pep (JianfengLiu1/Biohydrogen_GEMs_iMeta), a genome-scale metabolic model of an organism or community that the file does not name. It holds 17 reactions and 11 genes.
The model file names no subsystems; reactions are grouped by the subsystem or pathway that their identifiers have in BiGG, VMH, KEGG or MetaCyc, so a group may be only a fragment of its pathway.

1. Anthranilate phosphoribosyltransferase, EC 2.4.2.18
   Anthranilate + 5-Phospho-alpha-D-ribose 1-diphosphate => Diphosphate + N-(5-Phospho-D-ribosyl)anthranilate  (cytosol)

2. Phosphoribosylanthranilate isomerase (irreversible), EC 5.3.1.24
   N-(5-Phospho-D-ribosyl)anthranilate => 1-(2-Carboxyphenylamino)-1-deoxy-D-ribulose 5-phosphate  (cytosol)
   Genes: JX_bin_23_GM000224

3. Indole-3-glycerol-phosphate synthase, EC 4.1.1.48
   1-(2-Carboxyphenylamino)-1-deoxy-D-ribulose 5-phosphate + H+ => C'-(3-Indolyl)-glycerol 3-phosphate + CO2 + H2O  (cytosol)
   Genes: JX_bin_23_GM000223

4. Tryptophan synthase (indoleglycerol phosphate), EC 4.2.1.20
   C'-(3-Indolyl)-glycerol 3-phosphate + L-Serine => Glyceraldehyde 3-phosphate + H2O + L-Tryptophan  (cytosol)
   Genes: JX_bin_23_GM000225

5. Tryptophan synthase (indoleglycerol phosphate), EC 4.1.2.8, 4.2.1.20
   C'-(3-Indolyl)-glycerol 3-phosphate => Glyceraldehyde 3-phosphate + Indole  (cytosol)
   Genes: JX_bin_23_GM000225

6. Tryptophan synthase (indole), EC 4.2.1.122, 4.2.1.20
   Indole + L-Serine => H2O + L-Tryptophan  (cytosol)
   Genes: JX_bin_23_GM000225

7. Chorismate mutase, EC 5.4.99.5
   Chorismate => Prephenate  (cytosol)
   Genes: JX_bin_23_GM000948

8. Prephenate dehydrogenase, EC 1.3.1.12
   Nicotinamide adenine dinucleotide + Prephenate => 3-(4-Hydroxyphenyl)pyruvate + CO2 + Nicotinamide adenine dinucleotide - reduced  (cytosol)
   Genes: JX_bin_23_GM000415

9. Tyrosine transaminase, EC 2.6.1.1, 2.6.1.5, 2.6.1.57, 2.6.1.9
   2-Oxoglutarate + L-Tyrosine <=> 3-(4-Hydroxyphenyl)pyruvate + L-Glutamate  (cytosol)
   Genes: JX_bin_23_GM000213 or JX_bin_23_GM000926

10. Tyrosine transaminase  irreversible, EC 2.6.1.1, 2.6.1.5, 2.6.1.57, 2.6.1.9
   3-(4-Hydroxyphenyl)pyruvate + L-Glutamate => 2-Oxoglutarate + L-Tyrosine  (cytosol)
   Genes: JX_bin_23_GM000213

11. Phenylalanine transaminase, EC 2.6.1.1, 2.6.1.5, 2.6.1.57, 2.6.1.9
   2-Oxoglutarate + L-Phenylalanine <=> L-Glutamate + Phenylpyruvate  (cytosol)
   Genes: JX_bin_23_GM000213 or JX_bin_23_GM000926

12. Prephenate dehydrogenase  NADP, EC 1.3.1.13
   Nicotinamide adenine dinucleotide phosphate + Prephenate => 3-(4-Hydroxyphenyl)pyruvate + CO2 + Nicotinamide adenine dinucleotide phosphate - reduced  (cytosol)
   Genes: JX_bin_23_GM000415

13. 3-deoxy-D-arabino-heptulosonate 7-phosphate synthetase, EC 2.5.1.54
   D-Erythrose 4-phosphate + H2O + Phosphoenolpyruvate => 2-Dehydro-3-deoxy-D-arabino-heptonate 7-phosphate + Phosphate  (cytosol)
   Genes: JX_bin_23_GM000948

14. 3-dehydroquinate synthase, EC 4.2.3.4
   2-Dehydro-3-deoxy-D-arabino-heptonate 7-phosphate => 3-Dehydroquinate + Phosphate  (cytosol)

15. 3-dehydroquinate dehydratase, irreversible, EC 4.2.1.10
   3-Dehydroquinate => 3-Dehydroshikimate + H2O  (cytosol)
   Genes: JX_bin_23_GM000253 or JX_bin_23_GM001268

16. Shikimate dehydrogenase, EC 1.1.1.25, 1.1.1.282
   3-Dehydroshikimate + H+ + Nicotinamide adenine dinucleotide phosphate - reduced <=> Nicotinamide adenine dinucleotide phosphate + Shikimate  (cytosol)
   Genes: JX_bin_23_GM000744

17. Shikimate kinase, EC 2.7.1.71
   ATP + Shikimate => ADP + H+ + Shikimate 5-phosphate  (cytosol)
   Genes: JX_bin_23_GM000745

Genes: JX_bin_23_GM000948, JX_bin_23_GM000253, JX_bin_23_GM001268, JX_bin_23_GM000223, JX_bin_23_GM000213, JX_bin_23_GM000926, JX_bin_23_GM000415, JX_bin_23_GM000224, JX_bin_23_GM000744, JX_bin_23_GM000745, JX_bin_23_GM000225